One subsystem of Halomonas_elongata_ModelV3 (EnuhBlaise/Halomonas-elongata-Genome-Scale-Model), a genome-scale metabolic model of Halomonas elongata: 7 reactions and 9 genes.
The model file names no subsystems; reactions are grouped by the subsystem or pathway that their identifiers have in BiGG, VMH, KEGG or MetaCyc, so a group may be only a fragment of its pathway.

- Isocitrate → Glyoxylate + Succinate in the cytosol. Isocitrate lyase (EC 4.1.3.1), encoded by fig_6666666_879901_peg_3580.
- Acetyl-CoA + Glyoxylate + H2O → Coenzyme A + H+ + L-Malate in the cytosol. Malate synthase (EC 2.3.3.9), encoded by fig_6666666_879901_peg_3025.
- L-Malate + Nicotinamide adenine dinucleotide → CO2 + Nicotinamide adenine dinucleotide - reduced + Pyruvate in the cytosol. Malic enzyme (NAD) (EC 1.1.1.39), encoded by fig_6666666_879901_peg_2297 or fig_6666666_879901_peg_2452.
- H2O + Diphosphate → H+ + 2 Phosphate in the cytosol. Inorganic diphosphatase (EC 3.6.1.1), encoded by fig_6666666_879901_peg_2338 or fig_6666666_879901_peg_2361 or fig_6666666_879901_peg_2725.
- H2O + Inorganic triphosphate → H+ + Phosphate + Diphosphate in the cytosol. Inorganic triphosphatase (EC 3.6.1.25), encoded by fig_6666666_879901_peg_2725.
- CO2 + H2O + Phosphoenolpyruvate → H+ + Oxaloacetate + Phosphate in the cytosol. Phosphoenolpyruvate carboxylase (EC 4.1.1.31), encoded by fig_6666666_879901_peg_2449.
- ATP + Oxaloacetate → ADP + CO2 + Phosphoenolpyruvate in the cytosol. Phosphoenolpyruvate carboxykinase (EC 4.1.1.49), encoded by fig_6666666_879901_peg_1772.

Genes: fig_6666666_879901_peg_3580, fig_6666666_879901_peg_3025, fig_6666666_879901_peg_2297, fig_6666666_879901_peg_2452, fig_6666666_879901_peg_2338, fig_6666666_879901_peg_2361, fig_6666666_879901_peg_2725, fig_6666666_879901_peg_2449, fig_6666666_879901_peg_1772

Subsystem: Anaplerotic Reactions